AGORA2 Bifidobacterium angulatum DSM 20098: Lysine metabolism
Organism: Bifidobacterium angulatum DSM 20098
10 reactions and 10 genes.

- L-Aspartate 4-semialdehyde + Pyruvate ⇌ 4-hydroxy-tetrahydrodipicolinate + H2O + H+ in the cytosol. 4-hydroxy-tetrahydrodipicolinate synthase, encoded by 518635.7.483.peg.
- 4-hydroxy-tetrahydrodipicolinate + H+ + NADH ⇌ H2O + NAD+ + 2,3,4,5-Tetrahydrodipicolinate in the cytosol. 4-hydroxy-tetrahydrodipicolinate reductase, encoded by 518635.7.482.peg.
- H2O + Succinyl-CoA + 2,3,4,5-Tetrahydrodipicolinate → CoA + N-Succinyl-2-L-amino-6-oxoheptanedioate in the cytosol. tetrahydrodipicolinate succinylase (EC 2.3.1.117), encoded by 518635.7.389.peg.
- 2-Oxoglutarate + N-Succinyl-LL-2,6-diaminoheptanedioate ⇌ L-glutamate + N-Succinyl-2-L-amino-6-oxoheptanedioate in the cytosol. succinyldiaminopimelate transaminase (EC 2.6.1.17), encoded by 518635.7.1519_9.peg.
- 2-Oxoglutarate + N6-Acetyl-LL-2,6-diaminoheptanedioate ⇌ N Acetyl L 2 amino 6 oxopimelate + L-glutamate in the cytosol. Acetyl-L,L-diaminopimelate aminotransferase (EC 2.6.1.-), encoded by 518635.7.686.peg.
- H2O + N6-Acetyl-LL-2,6-diaminoheptanedioate ⇌ LL-2,6-Diaminoheptanedioate + Acetate in the cytosol. N-acetyl-L,L-diaminopimelate deacetylase (EC 3.5.1.47), encoded by 518635.7.408_17.peg.
- meso-2,6-Diaminoheptanedioate + H+ → CO2 + L-lysine in the cytosol. diaminopimelate decarboxylase (EC 4.1.1.20), encoded by 518635.5.peg.474.
- L-Aspartate 4-semialdehyde + Pyruvate → 2,3-Dihydrodipicolinate + 2 H2O + H+ in the cytosol. dihydrodipicolinate synthase (EC 4.3.3.7), encoded by 518635.5.peg.606.
- 2,3-Dihydrodipicolinate + H+ + NADPH → NADP+ + 2,3,4,5-Tetrahydrodipicolinate in the cytosol. dihydrodipicolinate reductase (NADPH) (EC 1.3.1.26), encoded by 518635.5.peg.605.
- H2O + N-Succinyl-LL-2,6-diaminoheptanedioate → LL-2,6-Diaminoheptanedioate + Succinate in the cytosol. succinyl-diaminopimelate desuccinylase (EC 3.5.1.18), encoded by 518635.7.358.peg.

Genes: 518635.7.482.peg, 518635.7.483.peg, 518635.7.686.peg, 518635.7.408_17.peg, 518635.5.peg.474, 518635.5.peg.605, 518635.5.peg.606, 518635.7.358.peg, 518635.7.1519_9.peg, 518635.7.389.peg